One subsystem of 761_or_mb1_mdr_rdr_dp_mb2_lib_bz_fix (JorgeAEP/JorgeEspejel_MasterThesis), a genome-scale metabolic model of an organism or community that the file does not name: 17 reactions and 13 genes.
The model file names no subsystems; reactions are grouped by the subsystem or pathway that their identifiers have in BiGG, VMH, KEGG or MetaCyc, so a group may be only a fragment of its pathway.

reaction | equation | compartment | EC | gene rule | PMID
Ampicilin  transport out via proton antiport TtgABC system  cytoplasmexternal | Ampicillin [cytosol] + H+ [periplasm] → Ampicillin [extracellular space] + H+ [cytosol] | several | - | (CMKDEE_00067 and CMKDEE_00068 and CMKDEE_00069) or (CMKDEE_03467 and CMKDEE_03468 and CMKDEE_03848) | -
Ampicilin  transport out via proton antiport TtgABC system  periplasmexternal | Ampicillin [periplasm] + H+ [periplasm] → Ampicillin [extracellular space] + H+ [cytosol] | several | - | (CMKDEE_00067 and CMKDEE_00068 and CMKDEE_00069) or (CMKDEE_03467 and CMKDEE_03468 and CMKDEE_03848) | -
Chloramphenicol extrusion | Chloramphenicol [cytosol] + H+ [periplasm] → Chloramphenicol [extracellular space] + H+ [cytosol] | several | - | (CMKDEE_00067 and CMKDEE_00068 and CMKDEE_00069) or (CMKDEE_03467 and CMKDEE_03468 and CMKDEE_03848) | -
Formaldehyde extrusion pump | Formaldehyde [cytosol] + H+ [periplasm] → Formaldehyde [extracellular space] + H+ [cytosol] | several | - | CMKDEE_03662 and CMKDEE_03663 and CMKDEE_03664 | -
Formaldehyde extrusion  pp | Formaldehyde [cytosol] + H+ [periplasm] → Formaldehyde [periplasm] + H+ [cytosol] | several | - | CMKDEE_02114 or CMKDEE_02466 | -
Indole 3 acetic acid export  periplasm | H+ [periplasm] + Indole 3 acetate [cytosol] → H+ [cytosol] + Indole 3 acetate [periplasm] | several | - | CMKDEE_00391 | -
Indole transport out via proton antiport  cytosolexternal | H+ [periplasm] + Indole [cytosol] → H+ [cytosol] + Indole [extracellular space] | several | - | (CMKDEE_00067 and CMKDEE_00068 and CMKDEE_00069) or (CMKDEE_03467 and CMKDEE_03468 and CMKDEE_03848) | -
Indole transport out via proton antiport  periplasmexternal | H+ [periplasm] + Indole [periplasm] → H+ [cytosol] + Indole [extracellular space] | several | - | (CMKDEE_00067 and CMKDEE_00068 and CMKDEE_00069) or (CMKDEE_03467 and CMKDEE_03468 and CMKDEE_03848) | -
M xylene  transport out via proton antiport  cytosolexternal | H+ [periplasm] + M-Xylene [cytosol] → H+ [cytosol] + M-Xylene [extracellular space] | several | - | (CMKDEE_00067 and CMKDEE_00068 and CMKDEE_00069) or (CMKDEE_03467 and CMKDEE_03468 and CMKDEE_03848) | -
M xylene transport out via proton antiport  periplasmexternal | H+ [periplasm] + M-Xylene [periplasm] → H+ [cytosol] + M-Xylene [extracellular space] | several | - | (CMKDEE_00067 and CMKDEE_00068 and CMKDEE_00069) or (CMKDEE_03467 and CMKDEE_03468 and CMKDEE_03848) | -
P xylene  transport out via proton antiport  cytosolexternal | H+ [periplasm] + P-methyltoluene [cytosol] → H+ [cytosol] + P-methyltoluene [extracellular space] | several | - | (CMKDEE_00067 and CMKDEE_00068 and CMKDEE_00069) or (CMKDEE_03467 and CMKDEE_03468 and CMKDEE_03848) | -
P xylene transport out via proton antiport  periplasmexternal | H+ [periplasm] + P-methyltoluene [periplasm] → H+ [cytosol] + P-methyltoluene [extracellular space] | several | - | (CMKDEE_00067 and CMKDEE_00068 and CMKDEE_00069) or (CMKDEE_03467 and CMKDEE_03468 and CMKDEE_03848) | -
Toluene  transport out via proton antiport  cytosolexternal | H+ [periplasm] + Toluene [cytosol] → H+ [cytosol] + Toluene [extracellular space] | several | - | (CMKDEE_00067 and CMKDEE_00068 and CMKDEE_00069) or (CMKDEE_03467 and CMKDEE_03468 and CMKDEE_03848) | -
Toluene  transport out via proton antiport  cytosolperiplasm | H+ [periplasm] + Toluene [cytosol] → H+ [cytosol] + Toluene [periplasm] | several | - | CMKDEE_02774 | -
Toluene transport out via proton antiport  periplasmexternal | H+ [periplasm] + Toluene [periplasm] → H+ [cytosol] + Toluene [extracellular space] | several | - | (CMKDEE_00067 and CMKDEE_00068 and CMKDEE_00069) or (CMKDEE_03467 and CMKDEE_03468 and CMKDEE_03848) | -
Tetracycline transport via TtgABC  system | H+ [periplasm] + Tetracycline [cytosol] → H+ [cytosol] + Tetracycline [extracellular space] | several | - | (CMKDEE_00067 and CMKDEE_00068 and CMKDEE_00069) or (CMKDEE_03467 and CMKDEE_03468 and CMKDEE_03848) | -
Tetracycline Efflux  MSF | H+ [periplasm] + Tetracycline [cytosol] → H+ [cytosol] + Tetracycline [periplasm] | several | - | CMKDEE_02774 | -

Genes: CMKDEE_00067, CMKDEE_00068, CMKDEE_00069, CMKDEE_03467, CMKDEE_03468, CMKDEE_03848, CMKDEE_03662, CMKDEE_03663, CMKDEE_03664, CMKDEE_02114, CMKDEE_02466, CMKDEE_00391, CMKDEE_02774

Subsystem: Transport, solvent extrusion